AGORA2 Alloscardovia omnicolens DSM 21503: Folate metabolism
Organism: Alloscardovia omnicolens DSM 21503
19 reactions and 11 genes.

- chorismate + L-glutamine -> 4-amino-4-deoxychorismate + L-glutamate in the cytosol. 4-amino-4-deoxychorismate synthase (EC 2.6.1.85), encoded by G464_RS0103245.
- ATP + Dihydropteroate + L-glutamate -> ADP + 7,8-Dihydrofolate + H+ + phosphate in the cytosol. dihydrofolate synthase (EC 6.3.2.12), encoded by G464_RS0100620 and G464_RS0100620.
- 7,8-Dihydrofolate + NADP+ <-> Folate + NADPH in the cytosol. dihydrofolate reductase (EC 1.5.1.3), encoded by G464_RS0104370.
- 7,8-Dihydrofolate + H+ + NADPH <-> NADP+ + 5,6,7,8-Tetrahydrofolate in the cytosol. Dihydrofolate Reductase (EC 1.5.1.3), encoded by G464_RS0104370.
- ATP + L-glutamate + 5,6,7,8-Tetrahydrofolate -> ADP + H+ + phosphate + Tetrahydrofolyl-[Glu](2) in the cytosol. TetrahydrofolateL-glutamate gamma-ligase (ADP-forming) (EC 6.3.2.17), encoded by G464_RS0100620 and G464_RS0100620.
- ATP + Formate + 5,6,7,8-Tetrahydrofolate -> 10-Formyltetrahydrofolate + ADP + phosphate in the cytosol. Formate-Tetrahydrofolate Ligase (EC 6.3.2.17), encoded by G464_RS0107665.
- 10-Formyltetrahydrofolate + ATP + 4 L-glutamate -> 10-formyltetrahydrofolate-[Glu](5) + ADP + 3 H2O + H+ + phosphate in the cytosol. Folylpolyglutamate Synthetase (10Fthf) (EC 6.3.2.17), encoded by G464_RS0100620 and G464_RS0100620.
- H2O + 5,10-Methenyltetrahydrofolate <-> 10-Formyltetrahydrofolate + H+ in the cytosol. Methenyltetrahydrofolate Cyclohydrolase (EC 3.5.4.9), encoded by G464_RS0107665 or (G464_RS0103905 and G464_RS0103905).
- meso-2,6-Diaminoheptanedioate + H2O + NADP+ <-> H+ + L-2-Amino-6-oxopimelate + NADPH + Ammonium in the cytosol. Meso-diaminopimelate D-dehydrogenase (EC 1.4.1.16), encoded by G464_RS0100270.
- Dihydroneopterin -> 2-Amino-4-hydroxy-6-hydroxymethyl-7,8-dihydropteridine + glycolaldehyde in the cytosol. dihydroneopterin aldolase (EC 4.1.2.25), encoded by folK.
- 2-Amino-4-hydroxy-6-hydroxymethyl-7,8-dihydropteridine + 4-Aminobenzoate -> Dihydropteroate + H2O in the cytosol. dihydropteroate synthase (EC 2.5.1.15), encoded by folP.
- 2-Amino-4-hydroxy-6-hydroxymethyl-7,8-dihydropteridine diphosphate + 4-Aminobenzoate -> Dihydropteroate + Diphosphate in the cytosol. dihydropteroate synthase (EC 2.5.1.15), encoded by folP.
- 5-formyltetrahydrofolate(2-) + ATP -> ADP + 5,10-Methenyltetrahydrofolate + phosphate in the cytosol. 5-Formethyltetrahydrofolate Cyclo-Ligase (EC 6.3.3.2), encoded by G464_RS0100195.
- 5,10-Methylenetetrahydrofolate + NADP+ <-> 5,10-Methenyltetrahydrofolate + NADPH in the cytosol. Methylenetetrahydrofolate Dehydrogenase (NADP) (EC 1.5.1.5), encoded by G464_RS0103905 and G464_RS0103905.
- 5-Methyltetrahydrofolate + NADP+ <-> 2 H+ + 5,10-Methylenetetrahydrofolate + NADPH in the cytosol. methylenetetrahydrofolate reductase NADPH2 (EC 1.5.1.20), encoded by metF.
- GTP + H2O -> Formamidopyrimidine nucleoside triphosphate in the cytosol. GTP 7, 8-8, 9-Dihydrolase (EC 3.5.4.16), encoded by folE.
- Formamidopyrimidine nucleoside triphosphate + H2O -> 2,5-Diaminopyrimidine nucleoside triphosphate + Formate + H+ in the cytosol. Formamidopyrimidine Nucleoside Triphosphate 7, 8-8, 9-Dihydrolase (EC 3.5.4.16), encoded by folE.
- 2,5-Diaminopyrimidine nucleoside triphosphate -> 2,5-Diamino-6-(5-triphosphoryl-3,4-trihydroxy-2-oxopentyl)- amino-4-oxopyrimidine in the cytosol. GTP 7, 8-8, 9-Dihydrolase (EC 3.5.4.16), encoded by folE.
- 7,8-dihydroneopterin 3-triphosphate(4-) + H2O -> 2,5-Diamino-6-(5-triphosphoryl-3,4-trihydroxy-2-oxopentyl)- amino-4-oxopyrimidine in the cytosol. 2-Amino-4-Hydroxy-6- (Erythro-1, 2, 3-Trihydroxypropyl) Dihydropteridine Triphosphate 7, 8-8, 9-Dihydrolase (EC 3.5.4.16), encoded by folE.